28129.60 (emmamglass/PATHGENN): Selenocompound metabolism
Organism: Prevotella denticola
6 reactions and 16 genes.
The model file names no subsystems; reactions are grouped by the subsystem or pathway that their identifiers have in BiGG, VMH, KEGG or MetaCyc, so a group may be only a fragment of its pathway.
Gene identifiers with a prefix, such as mdx:BTO20_18380, appear to be sequence matches in KEGG and can belong to other species.

- Selenite + 3 NADPH + 4 H+ <-> Selenide + 3 H2O + 3 NADP in the cytosol. Hydrogen selenide:NADP+ oxidoreductase (EC 1.8.1.-, 1.8.1.9), encoded by mdx:BTO20_18380 or mcht:MCHIJ_41150 or tac:Ta0984 or pdn:HMPREF9137_1214.
- H2O + ATP + Selenide <-> Selenophosphate + Phosphate + AMP + H+ in the cytosol. Selenide,Water Dikinase (EC 2.7.9.3), encoded by bmed:GYM46_14115.
- Methylselenic acid + 2 NADPH + 3 H+ <-> Methaneselenol + 2 H2O + 2 NADP in the cytosol. methaneselenol:NADP+ oxidoreductase (EC 1.8.1.9), encoded by mdx:BTO20_18380 or mcht:MCHIJ_41150 or tac:Ta0984 or pdn:HMPREF9137_1214.
- Selenomethionine + H2O <-> Methaneselenol + NH3 + 2-Oxobutyrate in the cytosol. Selenomethionine methanethiol-lyase (deaminating) (EC 4.4.1.1, 4.4.1.11), encoded by cbi:CLJ_B0032.
- 5-Methyltetrahydropteroyltri-L-glutamate + Selenohomocysteine <-> Tetrahydropteroyltri-L-glutamate + Selenomethionine in the cytosol. 5-methyltetrahydropteroyltri-L-glutamate:L-selenohomocysteine Se-methyltransferase (EC 2.1.1.13, 2.1.1.14), encoded by dgo:DGo_CA2126 or pdn:HMPREF9137_0954 or daa:AKL17_2636.
- Selenate + ATP <-> PPi + Adenylylselenate in the cytosol. ATP:selenate adenylyltransferase (EC 2.7.7.4), encoded by aar:Acear_2132 or sno:Snov_3279 or swd:Swoo_1687 or nde:NIDE0411 or fer:FNB15_04195 or mfn:Ga0123462_0407 or bra:BRADO1063.

Genes: mdx:BTO20_18380, mcht:MCHIJ_41150, tac:Ta0984, pdn:HMPREF9137_1214, bmed:GYM46_14115, dgo:DGo_CA2126, pdn:HMPREF9137_0954, daa:AKL17_2636, aar:Acear_2132, sno:Snov_3279, swd:Swoo_1687, nde:NIDE0411, fer:FNB15_04195, mfn:Ga0123462_0407, bra:BRADO1063, cbi:CLJ_B0032